One subsystem of output (mishakula-group/BioEMMA_article), a genome-scale metabolic model of an organism or community that the file does not name: 40 reactions and 12 genes.

1. NAD+ phosphohydrolase, EC 3.6.1.22
   H2O + NAD => 2 H+ + AMP + Nicotinamide ribonucleotide  (cytosol)
   Genes: BJKHBEAE_00833 or BJKHBEAE_01055 or BJKHBEAE_02137 or BJKHBEAE_03453 or BJKHBEAE_04067

2. ATP:2'-deoxy-5-hydroxymethylcytidine-5'-diphosphate phosphotransferase, EC 2.7.4.6
   ATP + 2'-Deoxy-5-hydroxymethylcytidine-5'-diphosphate <=> ADP + 2'-Deoxy-5-hydroxymethylcytidine-5'-triphosphate  (cytosol)
   Genes: BJKHBEAE_01186 or BJKHBEAE_02539

3. ATP:5-hydroxymethyldeoxycytidylate phosphotransferase, EC 2.7.4.12, 2.7.4.13, 2.7.4.9
   ADP + 2'-Deoxy-5-hydroxymethylcytidine-5'-diphosphate <=> H+ + ATP + 5-Hydroxymethyldeoxycytidylate  (cytosol)
   Genes: BJKHBEAE_01371 or BJKHBEAE_02129

4. ATP:UDP phosphotransferase, EC 2.7.4.6
   ATP + UDP <=> ADP + UTP  (cytosol)
   Genes: BJKHBEAE_01186 or BJKHBEAE_02539

5. Uridine triphosphate pyrophosphohydrolase, EC 3.6.1.23, 3.6.1.9
   H2O + UTP => PPi + 2 H+ + UMP  (cytosol)
   Genes: BJKHBEAE_00833 or BJKHBEAE_01055 or BJKHBEAE_02137 or BJKHBEAE_03453

6. Anaerobic Uridine desoxribonucleotide-triphosphate reductase, EC 1.1.98.6
   H+ + UTP + Formate => H2O + CO2 + dUTP  (cytosol)
   Genes: BJKHBEAE_02798

7. dUTP nucleotidohydrolase, EC 3.6.1.23, 3.6.1.9
   H2O + dUTP => PPi + 2 H+ + dUMP  (cytosol)
   Genes: BJKHBEAE_00833 or BJKHBEAE_01055 or BJKHBEAE_02137 or BJKHBEAE_03453

8. ATP:dUMP phosphotransferase, EC 2.7.4.12, 2.7.4.13, 2.7.4.9
   H+ + ATP + dUMP <=> ADP + dUDP  (cytosol)
   Genes: BJKHBEAE_01371

9. ATP:dUDP phosphotransferase, EC 2.7.4.6
   ATP + dUDP <=> ADP + dUTP  (cytosol)
   Genes: BJKHBEAE_01186 or BJKHBEAE_02539

10. 5,10-Methylenetetrahydrofolate:dUMP C-methyltransferase, EC 2.1.1.45
   5-10-Methylenetetrahydrofolate + dUMP => Dihydrofolate + dTMP  (cytosol)
   Genes: BJKHBEAE_00877

11. ATP:dTMP phosphotransferase, EC 2.7.4.12, 2.7.4.13, 2.7.4.9
   H+ + ATP + dTMP <=> ADP + dTDP  (cytosol)
   Genes: BJKHBEAE_01371 or BJKHBEAE_02129

12. ATP:dTDP phosphotransferase, EC 2.7.4.6
   ATP + dTDP <=> ADP + TTP  (cytosol)
   Genes: BJKHBEAE_01186 or BJKHBEAE_02539

13. TMDSf, EC 2.1.1.45
   5-10-Methylenetetrahydrofolate + dUMP + FMNH2 <=> H+ + FMN + Tetrahydrofolate + dTMP  (cytosol)
   Genes: BJKHBEAE_00877

14. FAD nucleotidohydrolase, EC 3.6.1.23, 3.6.1.9
   H2O + FAD => 2 H+ + AMP + FMN  (cytosol)
   Genes: BJKHBEAE_00833 or BJKHBEAE_01055 or BJKHBEAE_02137 or BJKHBEAE_03453

15. UDP-glucose glucophosphohydrolase, EC 3.6.1.23, 3.6.1.9
   H2O + UDP-glucose => 2 H+ + UMP + Glucose-1-phosphate  (cytosol)
   Genes: BJKHBEAE_00833 or BJKHBEAE_01055 or BJKHBEAE_02137 or BJKHBEAE_03453

16. ATP:GDP phosphotransferase, EC 2.7.4.6
   ATP + GDP <=> ADP + GTP  (cytosol)
   Genes: BJKHBEAE_01186 or BJKHBEAE_02539

17. ATP:nucleoside-diphosphate phosphotransferase, EC 2.7.4.6
   ATP + NDP <=> ADP + NTP  (cytosol)
   Genes: BJKHBEAE_01186 or BJKHBEAE_02539

18. GTP diphosphohydrolase (diphosphate-forming), EC 3.6.1.23, 3.6.1.9
   H2O + GTP => PPi + 2 H+ + GMP  (cytosol)
   Genes: BJKHBEAE_00833 or BJKHBEAE_01055 or BJKHBEAE_02137 or BJKHBEAE_03453

19. 3'-phosphoadenylyl-sulfate sulfohydrolase, EC 3.6.1.23, 3.6.1.9
   H2O + 3-phosphoadenylylsulfate => 2 H+ + Adenosine 3-5-bisphosphate + Sulfate  (cytosol)
   Genes: BJKHBEAE_00833 or BJKHBEAE_01055 or BJKHBEAE_02137 or BJKHBEAE_03453

20. ATP:CDP phosphotransferase, EC 2.7.4.6
   ATP + CDP <=> ADP + CTP  (cytosol)
   Genes: BJKHBEAE_01186 or BJKHBEAE_02539

21. CTP aminohydrolase, EC 3.5.4.13
   H2O + H+ + CTP => NH3 + UTP  (cytosol)
   Genes: BJKHBEAE_03297

22. Anaerobic Cytosine desoxribonucleotide-triphosphate reductase, EC 1.1.98.6
   H+ + Formate + CTP => H2O + CO2 + dCTP  (cytosol)
   Genes: BJKHBEAE_02798

23. dCTP aminohydrolase, EC 3.5.4.13
   H2O + H+ + dCTP => NH3 + dUTP  (cytosol)
   Genes: BJKHBEAE_03297

24. ATP:dCDP phosphotransferase, EC 2.7.4.6
   ATP + dCDP <=> ADP + dCTP  (cytosol)
   Genes: BJKHBEAE_01186 or BJKHBEAE_02539

25. ATP:IDP phosphotransferase, EC 2.7.4.6
   ATP + IDP <=> ADP + ITP  (cytosol)
   Genes: BJKHBEAE_01186 or BJKHBEAE_02539

26. Inosine 5'-triphosphate pyrophosphohydrolase, EC 3.6.1.23, 3.6.1.9
   H2O + ITP => PPi + 2 H+ + IMP  (cytosol)
   Genes: BJKHBEAE_00833 or BJKHBEAE_01055 or BJKHBEAE_02137 or BJKHBEAE_03453

27. ATP:dADP phosphotransferase, EC 2.7.4.6
   ATP + dADP <=> ADP + dATP  (cytosol)
   Genes: BJKHBEAE_01186 or BJKHBEAE_02539

28. XTP pyrophosphohydrolase, EC 3.6.1.23, 3.6.1.9
   H2O + XTP => PPi + 2 H+ + XMP  (cytosol)
   Genes: BJKHBEAE_00833 or BJKHBEAE_01055 or BJKHBEAE_02137 or BJKHBEAE_03453

29. Deamino-NAD+ nucleotidohydrolase, EC 3.6.1.22
   H2O + Deamido-NAD => 2 H+ + AMP + Nicotinate ribonucleotide  (cytosol)
   Genes: BJKHBEAE_00833 or BJKHBEAE_01055 or BJKHBEAE_02137 or BJKHBEAE_03453 or BJKHBEAE_04067

30. Dephospho-CoA nucleotidohydrolase, EC 3.6.1.23, 3.6.1.9
   H2O + Dephospho-CoA => 2 H+ + AMP + Phosphopantetheine  (cytosol)
   Genes: BJKHBEAE_00833 or BJKHBEAE_01055 or BJKHBEAE_02137 or BJKHBEAE_03453

31. ATP:dIDP phosphotransferase, EC 2.7.4.6
   ATP + dIDP <=> ADP + dITP  (cytosol)
   Genes: BJKHBEAE_01186 or BJKHBEAE_02539

32. 2'-Deoxyinosine-5'-triphosphate pyrophosphohydrolase, EC 3.6.1.23, 3.6.1.9
   H2O + dITP => PPi + 2 H+ + dIMP  (cytosol)
   Genes: BJKHBEAE_00833 or BJKHBEAE_01055 or BJKHBEAE_02137 or BJKHBEAE_03453

33. Dinucleotide nucleotidohydrolase, EC 3.6.1.23, 3.6.1.9
   H2O + Dinucleotide => 2 Mononucleotide  (cytosol)
   Genes: BJKHBEAE_00833 or BJKHBEAE_01055 or BJKHBEAE_02137 or BJKHBEAE_03453

34. ATP:deoxynucleoside-phosphate phosphotransferase, EC 2.7.4.25, 2.7.4.14, 2.7.4.13
   ATP + Deoxynucleoside phosphate <=> ADP + Deoxynucleoside diphosphate  (cytosol)
   Genes: BJKHBEAE_01371

35. inosine triphosphate pyrophosphatase, EC 3.6.1.23, 3.6.1.9
   H2O + 6-Thioinosine-5'-triphosphate => PPi + H+ + 6-Thioinosine 5'-monophosphate  (cytosol)
   Genes: BJKHBEAE_00833 or BJKHBEAE_01055 or BJKHBEAE_02137 or BJKHBEAE_03453

36. Anaerobic Adenosine desoxribonucleotide-triphosphate reductase, EC 1.1.98.6
   H+ + ATP + Formate => H2O + CO2 + dATP  (cytosol)
   Genes: BJKHBEAE_02798

37. Anaerobic Guanine desoxribonucleotide-triphosphate reductase, EC 1.1.98.6
   H+ + Formate + GTP => H2O + CO2 + dGTP  (cytosol)
   Genes: BJKHBEAE_02798

38. 2'-Deoxyguanosine 5'-triphosphate diphosphohydrolase, EC 3.6.1.23, 3.6.1.9
   H2O + dGTP => PPi + 2 H+ + dGMP  (cytosol)
   Genes: BJKHBEAE_00833 or BJKHBEAE_01055 or BJKHBEAE_02137 or BJKHBEAE_03453

39. ATP:(d)GMP phosphotransferase, EC 2.7.4.12, 2.7.4.13, 2.7.4.9
   H+ + ATP + dGMP <=> ADP + dGDP  (cytosol)
   Genes: BJKHBEAE_01371 or BJKHBEAE_02129

40. ATP:dGDP phosphotransferase, EC 2.7.4.6
   ATP + dGDP <=> ADP + dGTP  (cytosol)
   Genes: BJKHBEAE_01186 or BJKHBEAE_02539

Subsystem: pyrimidine deoxyribonucleotides de novo biosynthesis II